One subsystem of Gemmata_massiliana (AuReMe/HoloInteract), a genome-scale metabolic model of Gemmata massiliana: 9 reactions and 7 genes.

- UDP-N-acetyl-α-D-glucosamine + a (3R)-3-hydroxy-13-methyltetradecanoyl-[acp] -> UDP-3-O-[(3R)-3-hydroxy-13-methyltetradecanoyl]-N-acetyl-α-D-glucosamine + a soluble [acyl-carrier protein] in the cytosol. acyl-ACP--UDP-N-acetylglucosamine O-acyltransferase, encoded by SOIL9_RS02540.
- UDP-3-O-[(3R)-3-hydroxy-13-methyltetradecanoyl]-N-acetyl-α-D-glucosamine + H2O -> UDP-3-O-[(3R)-3-hydroxy-13-methyltetradecanoyl]-α-D-glucosamine + acetate in the cytosol. UDP-3-O-acyl-N-acetylglucosamine deacetylase, encoded by SOIL9_RS29655.
- a (3R)-3-hydroxy-15-methylhexanoyl-[acp] + UDP-3-O-[(3R)-3-hydroxy-13-methyltetradecanoyl]-α-D-glucosamine -> UDP-2-N-[(3R)-3-hydroxy-15-methylhexadecanoyl]-3-O-[(3R)-3-hydroxy-13-methyltetradecanoyl]-α-D-glucosamine + a soluble [acyl-carrier protein] + H+ in the cytosol. UDP-3-O-(3-hydroxymyristoyl)glucosamine N-acyltransferase, encoded by SOIL9_RS20965.
- lipid X (P. gingivalis) + UDP-2-N-[(3R)-3-hydroxy-15-methylhexadecanoyl]-3-O-[(3R)-3-hydroxy-13-methyltetradecanoyl]-α-D-glucosamine -> lipid A disaccharide (P. gingivalis) + UDP + H+ in the cytosol. lipid-A-disaccharide synthase, encoded by SOIL9_RS25295.
- lipid A disaccharide (P. gingivalis) + ATP -> lipid IVA (P. gingivalis) + ADP + H+ in the cytosol. tetraacyldisaccharide 4'-kinase, encoded by SOIL9_RS30580.
- (3R)-3-hydroxyhexadecanoyl-[acp] + UDP-N-acetyl-α-D-glucosamine -> UDP-3-O-[(3R)-3-hydroxyhexanoyl]-N-acetyl-α-D-glucosamine + a soluble [acyl-carrier protein] in the cytosol. acyl-ACP--UDP-N-acetylglucosamine O-acyltransferase, encoded by SOIL9_RS02540.
- UDP-3-O-[(3R)-3-hydroxyhexanoyl]-N-acetyl-α-D-glucosamine + H2O -> UDP-3-O-[(3R)-3-hydroxy-hexadecanoyl]-α-D-glucosamine + acetate in the cytosol. UDP-3-O-acyl-N-acetylglucosamine deacetylase, encoded by SOIL9_RS29655.
- a (3R)-3-hydroxy-15-methylhexanoyl-[acp] + UDP-3-O-[(3R)-3-hydroxy-hexadecanoyl]-α-D-glucosamine -> UDP-2-N-[(3R)-3-hydroxy-16-methylhexadecanoyl]-3-O-[(3R)-3-hydroxyhexadecanoyl]-α-D-glucosamine + a soluble [acyl-carrier protein] + H+ in the cytosol. UDP-3-O-(3-hydroxymyristoyl)glucosamine N-acyltransferase, encoded by SOIL9_RS20965.
- UDP-2-N-[(3R)-3-hydroxy-16-methylhexadecanoyl]-3-O-[(3R)-3-hydroxyhexadecanoyl]-α-D-glucosamine + H2O -> lipid X (P. gingivalis) + UMP + 2 H+ in the cytosol. UDP-2,3-diacylglucosamine diphosphatase, encoded by (SOIL9_RS20765) or (SOIL9_RS20960).

Genes: SOIL9_RS25295, SOIL9_RS30580, SOIL9_RS20765, SOIL9_RS20960, SOIL9_RS20965, SOIL9_RS29655, SOIL9_RS02540

Subsystem: lipid IVA biosynthesis (P. gingivalis)